Fructose and mannose metabolism - Staphylococcus aureus subsp. aureus ST228/18583 (MRSA)
KEGG pathway sauy00051
Organism: Staphylococcus aureus subsp. aureus ST228/18583 (MRSA) (Prokaryotes > Bacteria > Bacilli > Staphylococcus)
Genes are placed on KEGG's reference pathway by orthology. The organism may not use every step.
Class: Metabolism > Carbohydrate metabolism

## Reactions
  D-Fructose 6-phosphate <=> D-Mannose 6-phosphate. D-Mannose 6-phosphate <=> D-Fructose 6-phosphate (R00772, EC 5.3.1.8). Catalysed by mannose-6-phosphate isomerase: SAI8T7_1015780, pmi (SAI8T7_1019770).
  D-Fructose => D-Fructose 6-phosphate. ATP + D-Fructose <=> ADP + D-Fructose 6-phosphate (R00760, EC 2.7.1.4). Catalysed by fructokinase: SAI8T7_1014960.
  D-Fructose 6-phosphate => D-Fructose 1,6-bisphosphate. ATP + D-Fructose 6-phosphate <=> ADP + D-Fructose 1,6-bisphosphate (R00756, EC 2.7.1.11). Catalysed by 6-phosphofructokinase 1: pfkA (SAI8T7_1012390).
  D-Fructose 1,6-bisphosphate => D-Fructose 6-phosphate. D-Fructose 1,6-bisphosphate + H2O <=> D-Fructose 6-phosphate + Orthophosphate (R00762, EC 3.1.3.11). Catalysed by fructose-1,6-bisphosphatase III: fbp (SAI8T7_1018710).
  D-Fructose 1,6-bisphosphate <=> D-Glyceraldehyde 3-phosphate. D-Fructose 1,6-bisphosphate <=> Glycerone phosphate + D-Glyceraldehyde 3-phosphate (R01068, EC 4.1.2.13). Catalysed by fructose-bisphosphate aldolase, class I: fda (SAI8T7_1019440); fructose-bisphosphate aldolase, class II: fba (SAI8T7_1015640).
  D-Glyceraldehyde 3-phosphate <=> Glycerone phosphate (R01015, EC 5.3.1.1). Catalysed by triosephosphate isomerase (TIM): tpiA (SAI8T7_1006090).
  D-Fructose 1-phosphate <=> Glycerone phosphate + D-Glyceraldehyde (R02568, EC 4.1.2.13). Catalysed by fructose-bisphosphate aldolase, class I: fda; fructose-bisphosphate aldolase, class II: fba.
  D-Fructose 1-phosphate => D-Fructose 1,6-bisphosphate. ATP + D-Fructose 1-phosphate <=> ADP + D-Fructose 1,6-bisphosphate (R13203, EC 2.7.1.56). Catalysed by 1-phosphofructokinase: fruB (SAI8T7_1005400).
  D-Fructose => D-Fructose 1-phosphate. Protein N(pi)-phospho-L-histidine + D-Fructose <=> Protein histidine + D-Fructose 1-phosphate (R03232, EC 2.7.1.202). Catalysed by fructose PTS system EIIBC or EIIC component: fruA (SAI8T7_1005410).
  D-Mannose => D-Mannose 6-phosphate. Protein N(pi)-phospho-L-histidine + D-Mannose <=> Protein histidine + D-Mannose 6-phosphate (R02630, EC 2.7.1.191). Catalysed by mannose PTS system EIIBCA component: SAI8T7_1019760.
  D-Sorbitol <=> D-Fructose. D-Sorbitol + NAD+ <=> D-Fructose + NADH + H+ (R00875, EC 1.1.1.14). Catalysed by L-iditol 2-dehydrogenase: gutB (SAI8T7_1001900), SAI8T7_1001910.
  D-Mannitol 1-phosphate <=> D-Fructose 6-phosphate. D-Mannitol 1-phosphate + NAD+ <=> D-Fructose 6-phosphate + NADH + H+ (R00758, EC 1.1.1.17). Catalysed by mannitol-1-phosphate 5-dehydrogenase: mtlD (SAI8T7_1015930).
  Mannitol => D-Mannitol 1-phosphate. Protein N(pi)-phospho-L-histidine + Mannitol <=> Protein histidine + D-Mannitol 1-phosphate (R02704, EC 2.7.1.197). Catalysed by mannitol PTS system EIICBA or EIICB component: mtlA (SAI8T7_1015910).
